One subsystem of Lactobacillus plantarum WCFS1 (Tjmoutinho/Lactobacillus), a genome-scale metabolic model of Lactiplantibacillus plantarum WCFS1: 6 reactions and 5 genes.
The model file names no subsystems; reactions are grouped by the subsystem or pathway that their identifiers have in BiGG, VMH, KEGG or MetaCyc, so a group may be only a fragment of its pathway.

reaction | equation | compartment | EC | gene rule | PMID
D-ribulose 5-phosphate formate-lyase (L-3,4-dihydroxybutan-2-one 4-phosphate-forming) | D-Ribulose5-phosphate → Formate + H+ + 3-4-dihydroxy-2-butanone4-phosphate | cytosol | 4.1.99.12 | 220668_._9_._peg_._1203 and 220668_._9_._peg_._1203 | -
5-amino-6-(D-ribitylamino)uracil butanedionetransferase | 4--1-D-Ribitylamino-5-aminouracil + 3-4-dihydroxy-2-butanone4-phosphate ⇌ 2 H2O + Phosphate + H+ + 6-7-Dimethyl-8--1-D-ribityllumazine | cytosol | 2.5.1.78 | 220668_._9_._peg_._1204 | -
6,7-Dimethyl-8-(1-D-ribityl)lumazine:6,7-dimethyl-8-(1-D-ribityl)lumazine 2,3-butanediyltransferase | H+ + 2 6-7-Dimethyl-8--1-D-ribityllumazine → Riboflavin + 4--1-D-Ribitylamino-5-aminouracil | cytosol | 2.5.1.9 | 220668_._9_._peg_._1202 | -
ATP:riboflavin 5'-phosphotransferase | ATP + Riboflavin ⇌ ADP + FMN + H+ | cytosol | 2.7.1.26 | (220668_._9_._peg_._1716 or 220668_._9_._peg_._723) and (220668_._9_._peg_._1716 or 220668_._9_._peg_._723) | -
ATP:FMN adenylyltransferase | ATP + FMN → PPi + FAD | cytosol | 2.7.7.2 | (220668_._9_._peg_._1716 or 220668_._9_._peg_._723) and (220668_._9_._peg_._1716 or 220668_._9_._peg_._723) | -
GTP 7,8-8,9-dihydrolase (diphosphate-forming) | 3 H2O + GTP → PPi + Formate + 3 H+ + 2,5-Diamino-6-(5'-phosphoribosylamino)-4-pyrimidineone | cytosol | 3.5.4.25 | 220668_._9_._peg_._1203 | -

Genes: 220668_._9_._peg_._1203, 220668_._9_._peg_._1716, 220668_._9_._peg_._723, 220668_._9_._peg_._1204, 220668_._9_._peg_._1202

Subsystem: Riboflavin metabolism